# Amino sugar and nucleotide sugar metabolism - Halomonas sp. A020
KEGG pathway haaz00520
Organism: Halomonas sp. A020 (Prokaryotes > Bacteria > other Gammaproteobacteria > Halomonas)
Projected from a reference pathway through KEGG orthologs, so not all of it need apply to this organism.
Class: Metabolism > Glycan biosynthesis and metabolism

## UDP-MurNAc biosynthesis, Fru-6P => UDP-MurNAc (module M00995, complete in this genome)
Step 1: D-Fructose 6-phosphate => D-Glucosamine 6-phosphate. L-Glutamine + D-Fructose 6-phosphate <=> L-Glutamate + D-Glucosamine 6-phosphate (R00768, EC 2.6.1.16). Catalysed by glutamine---fructose-6-phosphate transaminase (isomerizing): glmS_1 (HaloA020_11410), glmS_2 (HaloA020_35580).
Step 2: D-Glucosamine 6-phosphate <=> alpha-D-Glucosamine 1-phosphate. alpha-D-Glucosamine 1-phosphate <=> D-Glucosamine 6-phosphate (R02060, EC 5.4.2.10). Catalysed by phosphoglucosamine mutase: glmM_1 (HaloA020_15160), glmM_2 (HaloA020_35560).
Step 3: alpha-D-Glucosamine 1-phosphate => N-Acetyl-alpha-D-glucosamine 1-phosphate. Acetyl-CoA + alpha-D-Glucosamine 1-phosphate <=> CoA + N-Acetyl-alpha-D-glucosamine 1-phosphate (R05332, EC 2.3.1.157). Catalysed by bifunctional UDP-N-acetylglucosamine pyrophosphorylase / glucosamine-1-phosphate N-acetyltransferase: glmU (HaloA020_11420).
Step 4: N-Acetyl-alpha-D-glucosamine 1-phosphate => UDP-N-acetyl-alpha-D-glucosamine. UTP + N-Acetyl-alpha-D-glucosamine 1-phosphate <=> Diphosphate + UDP-N-acetyl-alpha-D-glucosamine (R00416, EC 2.7.7.23). Catalysed by bifunctional UDP-N-acetylglucosamine pyrophosphorylase / glucosamine-1-phosphate N-acetyltransferase: glmU.
Step 5: UDP-N-acetyl-alpha-D-glucosamine => UDP-N-acetyl-3-(1-carboxyvinyl)-D-glucosamine. Phosphoenolpyruvate + UDP-N-acetyl-alpha-D-glucosamine <=> UDP-N-acetyl-3-(1-carboxyvinyl)-D-glucosamine + Orthophosphate (R00660, EC 2.5.1.7). Catalysed by UDP-N-acetylglucosamine 1-carboxyvinyltransferase: murA (HaloA020_33750).
Step 6: UDP-N-acetyl-3-(1-carboxyvinyl)-D-glucosamine => UDP-N-acetylmuramate. UDP-N-acetylmuramate + NAD+ <=> UDP-N-acetyl-3-(1-carboxyvinyl)-D-glucosamine + NADH + H+ (R03191, EC 1.3.1.98). Catalysed by UDP-N-acetylmuramate dehydrogenase: murB (HaloA020_33250). Alternatively: UDP-N-acetylmuramate + NADP+ <=> UDP-N-acetyl-3-(1-carboxyvinyl)-D-glucosamine + NADPH + H+ (R03192, EC 1.3.1.98). Catalysed by UDP-N-acetylmuramate dehydrogenase: murB.

## UDP-MurNAc biosynthesis, anhMurNAc => UDP-MurNAc (module M00996, complete in this genome)
Step 1: 1,6-Anhydro-N-acetyl-beta-muramate => N-Acetylmuramic acid 6-phosphate. ATP + 1,6-Anhydro-N-acetyl-beta-muramate + H2O <=> ADP + N-Acetylmuramic acid 6-phosphate (R12755, EC 2.7.1.170). Catalysed by anhydro-N-acetylmuramic acid kinase: anmK (HaloA020_15480).
Step 2: N-Acetylmuramic acid 6-phosphate => N-Acetylmuramate. N-Acetylmuramic acid 6-phosphate + H2O <=> N-Acetylmuramate + Orthophosphate (R11785, EC 3.1.3.105). Catalysed by N-acetyl-D-muramate 6-phosphate phosphatase: gph2 (HaloA020_30490).
Step 3: N-Acetylmuramate => N-Acetylmuramic acid alpha-1-phosphate. N-Acetylmuramate + ATP <=> N-Acetylmuramic acid alpha-1-phosphate + ADP (R11024, EC 2.7.1.221). Catalysed by N-acetylmuramate 1-kinase: HaloA020_03020.
Step 4: N-Acetylmuramic acid alpha-1-phosphate => UDP-N-acetylmuramate. N-Acetylmuramic acid alpha-1-phosphate + UTP <=> UDP-N-acetylmuramate + Diphosphate (R11025, EC 2.7.7.99). Catalysed by N-acetyl-alpha-D-muramate 1-phosphate uridylyltransferase: HaloA020_03030.

## UDP-Glc biosynthesis, Glc => UDP-Glc (module M00549, complete in this genome)
Step 1: alpha-D-Glucose => alpha-D-Glucose 6-phosphate. ATP + alpha-D-Glucose <=> ADP + alpha-D-Glucose 6-phosphate (R01786, EC 2.7.1.2). Catalysed by glucokinase: glk (HaloA020_25800).
Step 2: alpha-D-Glucose 6-phosphate <=> D-Glucose 1-phosphate. D-Glucose 1-phosphate <=> alpha-D-Glucose 6-phosphate (R00959, EC 5.4.2.2). Catalysed by phosphoglucomutase: pgm (HaloA020_35450); phosphomannomutase / phosphoglucomutase: algC (HaloA020_16080).
Step 3: D-Glucose 1-phosphate <=> UDP-glucose. UTP + D-Glucose 1-phosphate <=> Diphosphate + UDP-glucose (R00289, EC 2.7.7.9). Catalysed by UTP--glucose-1-phosphate uridylyltransferase: galU (HaloA020_35430).

## GDP-Man biosynthesis, Fru-6P => GDP-Man (module M01000, complete in this genome)
Step 1: D-Fructose 6-phosphate <=> D-Mannose 6-phosphate. D-Mannose 6-phosphate <=> D-Fructose 6-phosphate (R00772, EC 5.3.1.8). Catalysed by mannose-1-phosphate guanylyltransferase / mannose-6-phosphate isomerase: HaloA020_35610.
Step 2: D-Mannose 6-phosphate <=> D-Mannose 1-phosphate (R01818, EC 5.4.2.8). Catalysed by phosphomannomutase: manB (HaloA020_35600); phosphomannomutase / phosphoglucomutase: algC.
Step 3: D-Mannose 1-phosphate <=> GDP-mannose. GTP + D-Mannose 1-phosphate <=> Diphosphate + GDP-mannose (R00885, EC 2.7.7.13). Catalysed by mannose-1-phosphate guanylyltransferase: manC (HaloA020_21180); mannose-1-phosphate guanylyltransferase / mannose-6-phosphate isomerase: HaloA020_35610.

## Further reactions
  UDP-glucose => UDP-glucuronate. UDP-glucose + H2O + 2 NAD+ <=> UDP-glucuronate + 2 NADH + 2 H+ (R00286, EC 1.1.1.22). Catalysed by UDPglucose 6-dehydrogenase: udg (HaloA020_30470), HaloA020_35510.
  UDP-glucose <=> UDP-alpha-D-galactose (R00291, EC 5.1.3.2). Catalysed by UDP-glucose 4-epimerase: HaloA020_12090, galD (HaloA020_35860).
  UDP-N-acetyl-alpha-D-glucosamine <=> UDP-N-acetyl-D-mannosamine (R00420, EC 5.1.3.14). Catalysed by UDP-N-acetylglucosamine 2-epimerase (non-hydrolysing): HaloA020_35670.
  N-Acetyl-D-glucosamine => N-Acetyl-alpha-D-glucosamine 1-phosphate. N-Acetyl-D-glucosamine + ATP <=> N-Acetyl-alpha-D-glucosamine 1-phosphate + ADP (R08968, EC 2.7.1.162, 2.7.1.-). Catalysed by N-acetylmuramate 1-kinase: HaloA020_03020.
  Chitobiose => N-Acetyl-D-glucosamine. Chitobiose + H2O <=> 2 N-Acetyl-D-glucosamine (R00022, EC 3.2.1.52). Catalysed by beta-N-acetylhexosaminidase: nagZ (HaloA020_27520).
  alpha-D-Glucose 6-phosphate <=> beta-D-Fructose 6-phosphate (R02740, EC 5.3.1.9). Catalysed by glucose-6-phosphate isomerase: pgi_1 (HaloA020_25460), pgi_2 (HaloA020_34490), pgi_3 (HaloA020_35440).
  alpha-D-Glucose 6-phosphate <=> D-Fructose 6-phosphate (R13199, EC 5.3.1.9). Catalysed by glucose-6-phosphate isomerase: pgi_1, pgi_2, pgi_3.
  D-Glucose 1-phosphate => dTDP-glucose. dTTP + D-Glucose 1-phosphate <=> Diphosphate + dTDP-glucose (R02328, EC 2.7.7.24). Catalysed by glucose-1-phosphate thymidylyltransferase: rfbA (HaloA020_35720).
  D-Fructose => D-Fructose 6-phosphate. ATP + D-Fructose <=> ADP + D-Fructose 6-phosphate (R00760, EC 2.7.1.4). Catalysed by fructokinase: scrK (HaloA020_25780).

## Modules complete in this genome
  UDP-Glc biosynthesis, Glc => UDP-Glc (M00549)
  UDP-GlcNAc biosynthesis, prokaryotes, Fru-6P => UDP-GlcNAc (M00909)
  UDP-MurNAc biosynthesis, Fru-6P => UDP-MurNAc (M00995)
  UDP-MurNAc biosynthesis, anhMurNAc => UDP-MurNAc (M00996)
  GDP-Man biosynthesis, Fru-6P => GDP-Man (M01000)
